One subsystem of AGORA2 Salmonella enterica subsp enterica serovar Muenchen str 08 1125, a genome-scale metabolic model of Salmonella enterica subsp enterica serovar Muenchen str 08 1125, version 2.01: 5 reactions and 5 genes.

1. GD1b synthase
   CMP-N-acetyl-beta-neuraminate(2-) + ganglioside GM1 ⇌ CMP + GD1b + H+  (cytosol)
   Genes: L098_RS07355 or WP_000348074.1

2. GD2 synthase
   N-Acetyl-D-galactosaminyl-1,4-beta-N-acetylneuraminyl-2,3-alpha-D- galactosyl-1,4-beta-D-glucosylceramide + CMP-N-acetyl-beta-neuraminate(2-) ⇌ CMP + GD2 + H+  (cytosol)
   Genes: L098_RS07355 or WP_000348074.1

3. GQ1 synthase
   CMP-N-acetyl-beta-neuraminate(2-) + GT1a ⇌ CMP + GQ1 + H+  (cytosol)
   Genes: WP_000348074.1 or L098_RS07355

4. GT1b synthase
   CMP-N-acetyl-beta-neuraminate(2-) + N-acetylneuraminosyl-D-galactosyl-N-acetyl-D-galactosaminyl-(N-acetylneuraminosyl)-D-galactosyl-D-glucosylceramide dianion ⇌ CMP + GT1b + H+  (cytosol)
   Genes: L098_RS07355 or WP_000348074.1

5. Sialidase, Cytosol (Neu2)
   GT1b + H2O → N-acetylneuraminate + GD1b  (cytosol)
   Genes: WP_023197831.1 or L098_RS17450 or WP_023198085.1

Subsystem: O-glycan degradation